One subsystem of Model Exported from COBRA Toolbox (hongzhonglu/yeast_GEM_multi_omics_analysis), a genome-scale metabolic model of Saccharomyces cerevisiae S288C: 4 reactions and 1 gene.

1. D-Iditol:NAD+ 2-oxidoreductase
   NAD + L-iditol ⇌ H+ + L-sorbose + NADH  (cytoplasm)
   Genes: SOR2 [YDL246C]
   Note: added after new annotation (PR #142)

2. L-arabinitol:NAD+ 4-oxidoreductase (L-xylulose-forming)
   L-arabinitol + NAD → H+ + NADH + L-xylulose  (cytoplasm)

3. Xylitol:NADP+ 4-oxidoreductase (L-xylulose-forming)
   H+ + NADPH + L-xylulose ⇌ NADP(+) + xylitol  (cytoplasm)

4. D-arabinitol:NAT 4-oxidoreductase
   NAD + D-arabinitol → D-xylulose + H+ + NADH  (cytoplasm)

Subsystem: Pentose and glucuronate interconversions